azospira_genomic (mishakula-group/community_sampling): Polyamine metabolism
Organism: an organism or community that the file does not name
3 reactions and 1 gene.
The model file names no subsystems; reactions are grouped by the subsystem or pathway that their identifiers have in BiGG, VMH, KEGG or MetaCyc, so a group may be only a fragment of its pathway.

1. L-ornithine carboxy-lyase (putrescine-forming), EC 4.1.1.17
   H+0 [oryzae_c] + Ornithine0 [oryzae_c] + 0.01 oryzae_ORDCh_oryzae_c upper bound [fraction_reaction] -> CO20 [oryzae_c] + Putrescine0 [oryzae_c]

2. N-Carbamoylputrescine amidohydrolase, EC 3.5.1.53
   N-Carbamoylputrescine0 [agri_c] + 0.01 agri_rxn00853_agri_c0_agri_c upper bound [fraction_reaction] + H2O0 [agri_c] + 2 H+0 [agri_c] -> Putrescine0 [agri_c] + CO20 [agri_c] + NH30 [agri_c]
   Genes: agri_NZ_CP026363_1_3346061_3347482

3. L-ornithine carboxy-lyase (putrescine-forming), EC 4.1.1.17
   0.01 agri_rxn00470_agri_c0_agri_c upper bound [fraction_reaction] + H+0 [agri_c] + Ornithine0 [agri_c] -> CO20 [agri_c] + Putrescine0 [agri_c]